5C01 (sirno/niche_expansion_data): Nucleotide Salvage Pathway
Organism: an organism or community that the file does not name
100 reactions and 62 genes.
The model file names no subsystems; reactions are grouped by the subsystem or pathway that their identifiers have in BiGG, VMH, KEGG or MetaCyc, so a group may be only a fragment of its pathway.

reaction | equation | compartment | EC | gene rule | PMID
2',3'-cyclic-nucleotide phosphodiesterase (UMP) (periplasm) | 2',3'-Cyclic UMP + H2O => 3'-UMP + H+ | periplasm | 3.1.4.16 | SEED_fig_1060_9_peg_2028 | -
3'-nucleotidase (UMP) (periplasm) | 3'-UMP + H2O => Phosphate + Uridine | periplasm | 3.1.3.6 | SEED_fig_1060_9_peg_2028 | -
2',3'-cyclic-nucleotide phosphodiesterase (CMP) (periplasm) | 2',3'-Cyclic CMP + H2O => 3'-cmp + H+ | periplasm | 3.1.4.16 | SEED_fig_1060_9_peg_2028 | -
3'-nucleotidase (CMP) (periplasm) | 3'-cmp + H2O => Cytidine + Phosphate | periplasm | 3.1.3.6 | SEED_fig_1060_9_peg_2028 | -
2',3'-cyclic-nucleotide phosphodiesterase (AMP) (periplasm) | 2',3'-Cyclic AMP + H2O => 3'-AMP + H+ | periplasm | 3.1.4.16 | SEED_fig_1060_9_peg_2028 | -
3'-nucleotidase (AMP) (periplasm) | 3'-AMP + H2O => Adenosine + Phosphate | periplasm | 3.1.3.6 | SEED_fig_1060_9_peg_2028 | -
2',3'-cyclic-nucleotide phosphodiesterase (GMP) (periplasm) | 2',3'-Cyclic GMP + H2O => 3'-GMP + H+ | periplasm | 3.1.4.16 | SEED_fig_1060_9_peg_2028 | -
3'-nucleotidase (GMP) (periplasm) | 3'-GMP + H2O => Guanosine + Phosphate | periplasm | 3.1.3.6 | SEED_fig_1060_9_peg_2028 | -
Adenylate kinase | AMP + ATP <=> 2 ADP | cytosol | 2.7.4.3 | SEED_fig_1060_9_peg_2487 or SEED_fig_1060_9_peg_2765 | -
Adentylate kinase (GTP) | AMP + GTP <=> ADP + GDP | cytosol | 2.7.4.4 | SEED_fig_1060_9_peg_2487 or SEED_fig_1060_9_peg_2765 | -
Adenylate cyclase | ATP => CAMP + Diphosphate | cytosol | 4.6.1.1 | SEED_fig_1060_9_peg_2312 or SEED_fig_1060_9_peg_362 or SEED_fig_1060_9_peg_4130 or SEED_fig_1060_9_peg_4554 | -
3',5'-cyclic-nucleotide phosphodiesterase | CAMP + H2O => AMP + H+ | cytosol | 3.1.4.53 | SEED_fig_1060_9_peg_2461 | -
AMP nucleosidase | AMP + H2O => Adenine + Alpha-D-Ribose 5-phosphate | cytosol | 3.2.2.4 | SEED_fig_1060_9_peg_4070 | -
Adenine deaminase | Adenine + H+ + H2O => Hypoxanthine + Ammonium | cytosol | 3.5.4.2 | SEED_fig_1060_9_peg_4071 | -
Hypoxanthine dehydrogenase | H2O + Hypoxanthine + Nicotinamide adenine dinucleotide => H+ + Nicotinamide adenine dinucleotide - reduced + Xanthine | cytosol | 1.17.1.4 | SEED_fig_1060_9_peg_2571 or SEED_fig_1060_9_peg_2572 or SEED_fig_1060_9_peg_3191 or SEED_fig_1060_9_peg_3710 or SEED_fig_1060_9_peg_68 or (SEED_fig_1060_9_peg_299 and SEED_fig_1060_9_peg_300) or (SEED_fig_1060_9_peg_69 and SEED_fig_1060_9_peg_70) | -
Purine-nucleoside phosphorylase (Xanthosine) | Phosphate + Xanthosine <=> Alpha-D-Ribose 1-phosphate + Xanthine | cytosol | 2.4.2.1 | SEED_fig_1060_9_peg_1111 | -
Purine-nucleoside phosphorylase (Adenosine) | Adenosine + Phosphate <=> Adenine + Alpha-D-Ribose 1-phosphate | cytosol | 2.4.2.1 | SEED_fig_1060_9_peg_1111 | -
Adenine phosphoribosyltransferase | Adenine + 5-Phospho-alpha-D-ribose 1-diphosphate => AMP + Diphosphate | cytosol | 2.4.2.8 | SEED_fig_1060_9_peg_1763 | -
Purine-nucleoside phosphorylase (Deoxyadenosine) | Deoxyadenosine + Phosphate <=> 2-Deoxy-D-ribose 1-phosphate + Adenine | cytosol | 2.4.2.1 | SEED_fig_1060_9_peg_1111 | -
Deoxyuridine phosphorylase | Deoxyuridine + Phosphate <=> 2-Deoxy-D-ribose 1-phosphate + Uracil | cytosol | 2.4.2.4 | SEED_fig_1060_9_peg_3143 | -
Purine-nucleoside phosphorylase (Deoxyguanosine) | Deoxyguanosine + Phosphate <=> 2-Deoxy-D-ribose 1-phosphate + Guanine | cytosol | 2.4.2.4 | SEED_fig_1060_9_peg_1111 | -
Purine-nucleoside phosphorylase (Deoxyinosine) | Deoxyinosine + Phosphate <=> 2-Deoxy-D-ribose 1-phosphate + Hypoxanthine | cytosol | 2.4.2.4 | SEED_fig_1060_9_peg_1111 | -
Thymidine phosphorylase | Phosphate + Thymidine <=> 2-Deoxy-D-ribose 1-phosphate + Thymine | cytosol | 2.4.2.4 | SEED_fig_1060_9_peg_3143 | -
Hypoxanthine phosphoribosyltransferase (Hypoxanthine) | Hypoxanthine + 5-Phospho-alpha-D-ribose 1-diphosphate => IMP + Diphosphate | cytosol | 2.4.2.8 | SEED_fig_1060_9_peg_3914 or SEED_fig_1060_9_peg_878 | -
Purine-nucleoside phosphorylase (Inosine) | Inosine + Phosphate <=> Hypoxanthine + Alpha-D-Ribose 1-phosphate | cytosol | 2.4.2.15 | SEED_fig_1060_9_peg_1111 | -
Purine-nucleoside phosphorylase (Guanosine) | Guanosine + Phosphate <=> Guanine + Alpha-D-Ribose 1-phosphate | cytosol | 2.4.2.15 | SEED_fig_1060_9_peg_1111 | -
Guanine deaminase | Guanine + H+ + H2O => Ammonium + Xanthine | cytosol | 3.5.4.3 | SEED_fig_1060_9_peg_3246 | -
Xanthine dehydrogenase | H2O + Nicotinamide adenine dinucleotide + Xanthine => H+ + Nicotinamide adenine dinucleotide - reduced + Urate | cytosol | 1.17.1.4 | SEED_fig_1060_9_peg_2571 or SEED_fig_1060_9_peg_2572 or SEED_fig_1060_9_peg_3191 or SEED_fig_1060_9_peg_3710 or SEED_fig_1060_9_peg_51 or SEED_fig_1060_9_peg_68 or (SEED_fig_1060_9_peg_299 and SEED_fig_1060_9_peg_300) or (SEED_fig_1060_9_peg_69 and SEED_fig_1060_9_peg_70) | -
Xanthine phosphoribosyltransferase | 5-Phospho-alpha-D-ribose 1-diphosphate + Xanthine => Diphosphate + Xanthosine 5'-phosphate | cytosol | 2.4.2.8 | SEED_fig_1060_9_peg_878 | -
5'-nucleotidase (XMP) | H2O + Xanthosine 5'-phosphate => Phosphate + Xanthosine | cytosol | 3.1.3.5 | SEED_fig_1060_9_peg_812 | -
Xanthosine hydrolase | H2O + Xanthosine => D-Ribose + Xanthine | cytosol | 3.2.2.1 | SEED_fig_1060_9_peg_3612 or SEED_fig_1060_9_peg_3672 | -
Guanine phosphoribosyltransferase | Guanine + 5-Phospho-alpha-D-ribose 1-diphosphate => GMP + Diphosphate | cytosol | 2.4.2.8 | SEED_fig_1060_9_peg_3914 or SEED_fig_1060_9_peg_878 | -
Guanylate kinase (GMP:ATP) | ATP + GMP <=> ADP + GDP | cytosol | 2.7.4.8 | SEED_fig_1060_9_peg_3892 | -
5'-nucleotidase (GMP) | GMP + H2O => Guanosine + Phosphate | cytosol | 3.1.3.5 | SEED_fig_1060_9_peg_812 | -
Dihydrouracil dehydrogenase (NAD) | 5,6-dihydrouracil + Nicotinamide adenine dinucleotide <=> H+ + Nicotinamide adenine dinucleotide - reduced + Uracil | cytosol | 1.3.1.1 | SEED_fig_1060_9_peg_3759 | -
Uracil phosphoribosyltransferase | 5-Phospho-alpha-D-ribose 1-diphosphate + Uracil => Diphosphate + UMP | cytosol | 2.4.2.9 | SEED_fig_1060_9_peg_3140 | -
5'-nucleotidase (UMP) | H2O + UMP => Phosphate + Uridine | cytosol | 3.1.3.5 | SEED_fig_1060_9_peg_2856 or SEED_fig_1060_9_peg_812 | -
UMP kinase | ATP + UMP <=> ADP + UDP | cytosol | 2.7.4.4 | SEED_fig_1060_9_peg_2275 or SEED_fig_1060_9_peg_3414 | -
ATP amine hydrolysis (spontaneous) | ATP + H+ + H2O => ITP + Ammonium | cytosol | 3.5.4.18 | none (spontaneous) | -
Adentylate kinase (ITP) | AMP + ITP <=> ADP + IDP | cytosol | - | SEED_fig_1060_9_peg_2487 or SEED_fig_1060_9_peg_2765 | -
Nucleoside-triphosphatase (ITP) | H2O + ITP => H+ + IDP + Phosphate | cytosol | 3.6.1.5 | SEED_fig_1060_9_peg_2447 | -
Nucleoside triphosphate pyrophosphorylase (itp) | H2O + ITP => H+ + IMP + Diphosphate | cytosol | 3.6.1.8 | SEED_fig_1060_9_peg_3980 | -
Cytosine deaminase | Cytosine + H+ + H2O => Ammonium + Uracil | cytosol | 3.5.4.1 | SEED_fig_1060_9_peg_2911 | -
Cytidylate kinase (CMP) | ATP + CMP <=> ADP + CDP | cytosol | 2.7.4.25 | SEED_fig_1060_9_peg_2275 | -
Nucleoside-diphosphate kinase (ATP:CDP) | ATP + CDP <=> ADP + CTP | cytosol | 2.7.4.6 | SEED_fig_1060_9_peg_2487 or SEED_fig_1060_9_peg_3592 | -
Nucleoside-triphosphatase (CTP) | CTP + H2O => CDP + H+ + Phosphate | cytosol | 3.6.1.5 | SEED_fig_1060_9_peg_2447 | -
Ribonucleoside-diphosphate reductase (CDP) | CDP + Reduced thioredoxin => DCDP + H2O + Oxidized thioredoxin | cytosol | 1.17.4.1 | SEED_fig_1060_9_peg_1045 or SEED_fig_1060_9_peg_310 or SEED_fig_1060_9_peg_3445 or SEED_fig_1060_9_peg_3953 | -
Cytidylate kinase (dCMP) | ATP + DCMP <=> ADP + DCDP | cytosol | 2.7.4.25 | SEED_fig_1060_9_peg_2275 | -
Nucleoside-diphosphate kinase (ATP:dCDP) | ATP + DCDP <=> ADP + DCTP | cytosol | 2.7.4.6 | SEED_fig_1060_9_peg_2487 or SEED_fig_1060_9_peg_3592 | -
Nucleoside triphosphate pyrophosphorylase (dctp) | DCTP + H2O => DCMP + H+ + Diphosphate | cytosol | 3.6.1.65 | SEED_fig_1060_9_peg_1188 or SEED_fig_1060_9_peg_4034 | -
5'-nucleotidase (dCMP) | DCMP + H2O => Deoxycytidine + Phosphate | cytosol | 3.1.3.89 | SEED_fig_1060_9_peg_812 | -
Deoxycytidine deaminase | Deoxycytidine + H+ + H2O => Deoxyuridine + Ammonium | cytosol | 3.5.4.5 | SEED_fig_1060_9_peg_3144 | -
Deoxyuridine kinase (ATP:Deoxyuridine) | ATP + Deoxyuridine => ADP + DUMP + H+ | cytosol | 2.7.1.21 | SEED_fig_1060_9_peg_377 | -
5'-nucleotidase (dUMP) | DUMP + H2O => Deoxyuridine + Phosphate | cytosol | 3.1.3.89 | SEED_fig_1060_9_peg_812 | -
Uridylate kinase (dUMP) | ATP + DUMP <=> ADP + DUDP | cytosol | 2.7.4.9 | SEED_fig_1060_9_peg_3414 | -
Nucleoside-diphosphate kinase (ATP:dUDP) | ATP + DUDP <=> ADP + DUTP | cytosol | 2.7.4.6 | SEED_fig_1060_9_peg_2487 or SEED_fig_1060_9_peg_3592 | -
DUTP diphosphatase | DUTP + H2O => DUMP + H+ + Diphosphate | cytosol | 3.6.1.23 | SEED_fig_1060_9_peg_1073 | -
Nucleoside triphosphate pyrophosphorylase (ctp) | CTP + H2O => CMP + H+ + Diphosphate | cytosol | 3.6.1.8 | SEED_fig_1060_9_peg_1188 or SEED_fig_1060_9_peg_4034 | -
Ribonucleoside-triphosphate reductase (CTP) (flavodoxin) | CTP + Flavodoxin (reduced) - obsolete => DCTP + H2O + Flavodoxin (oxidized) - obsolete | cytosol | - | SEED_fig_1060_9_peg_2558 or SEED_fig_1060_9_peg_3698 | -
Ribonucleoside-triphosphate reductase (CTP) (flavodoxin) | CTP + 2 Flavodoxin reduced + 2 H+ => DCTP + 2 Flavodoxin semi oxidized + H2O | cytosol | - | SEED_fig_1060_9_peg_2558 or SEED_fig_1060_9_peg_3698 | -
Deoxyadenylate kinase | ATP + DAMP <=> ADP + DADP | cytosol | 2.7.4.3 | SEED_fig_1060_9_peg_2487 or SEED_fig_1060_9_peg_2765 or SEED_fig_1060_9_peg_3999 | -
Nucleoside-diphosphate kinase (ATP:dADP) | ATP + DADP <=> ADP + DATP | cytosol | 2.7.4.6 | SEED_fig_1060_9_peg_2487 or SEED_fig_1060_9_peg_3592 | -
DATP amine hydrolysis (spontaneous) | DATP + H+ + H2O => DITP + Ammonium | cytosol | - | none (spontaneous) | -
Nucleoside triphosphate pyrophosphorylase (ditp) | DITP + H2O => DIMP + H+ + Diphosphate | cytosol | 3.6.1.66 | SEED_fig_1060_9_peg_3980 | -
5'-nucleotidase (dIMP) | DIMP + H2O => Deoxyinosine + Phosphate | cytosol | - | - | -
Diguanylate cyclase | 2 GTP => 2 Diphosphate + Cyclic diguanosine monophosphate | cytosol | - | SEED_fig_1060_9_peg_1398 or SEED_fig_1060_9_peg_1501 or SEED_fig_1060_9_peg_1521 or SEED_fig_1060_9_peg_2461 or SEED_fig_1060_9_peg_3457 or SEED_fig_1060_9_peg_3995 or SEED_fig_1060_9_peg_4768 | -
GTP amine hydrolysis (spontaneous) | GTP + H+ + H2O => Ammonium + XTP | cytosol | - | none (spontaneous) | -
Nucleoside triphosphate pyrophosphorylase (xtp) | H2O + XTP => H+ + Diphosphate + Xanthosine 5'-phosphate | cytosol | 3.6.1.66 | SEED_fig_1060_9_peg_3980 | -
Linear diguanylate phosphodiesterase | H2O + 5-Phosphoguanylyl(3->5)guanosine => 2 GMP + H+ | cytosol | - | - | -
Nucleoside-diphosphate kinase (ATP:GDP) | ATP + GDP <=> ADP + GTP | cytosol | 2.7.4.6 | SEED_fig_1060_9_peg_2487 or SEED_fig_1060_9_peg_3592 | -
Nucleoside-diphosphate kinase (ATP:UDP) | ATP + UDP <=> ADP + UTP | cytosol | 2.7.4.6 | SEED_fig_1060_9_peg_2487 or SEED_fig_1060_9_peg_3592 | -
Ribonucleoside-triphosphate reductase (UTP) (flavodoxin) | UTP + Flavodoxin (reduced) - obsolete => DUTP + H2O + Flavodoxin (oxidized) - obsolete | cytosol | - | SEED_fig_1060_9_peg_2558 or SEED_fig_1060_9_peg_3698 | -
Ribonucleoside-triphosphate reductase (UTP) (flavodoxin) | 2 Flavodoxin reduced + 2 H+ + UTP => DUTP + 2 Flavodoxin semi oxidized + H2O | cytosol | - | SEED_fig_1060_9_peg_2558 or SEED_fig_1060_9_peg_3698 | -
Nicotinate-nucleotide adenylyltransferase | ATP + H+ + Nicotinate D-ribonucleotide <=> Deamino-NAD+ + Diphosphate | cytosol | 2.7.7.18 | SEED_fig_1060_9_peg_1033 | -
5'-nucleotidase (CMP) | CMP + H2O => Cytidine + Phosphate | cytosol | 3.1.3.91 | SEED_fig_1060_9_peg_2856 or SEED_fig_1060_9_peg_812 | -
Cytidine deaminase | Cytidine + H+ + H2O => Ammonium + Uridine | cytosol | 3.5.4.5 | SEED_fig_1060_9_peg_3144 | -
5'-nucleotidase (dAMP) | DAMP + H2O => Deoxyadenosine + Phosphate | cytosol | 3.1.3.89 | SEED_fig_1060_9_peg_812 | -
Deoxyadenosine deaminase | Deoxyadenosine + H+ + H2O => Deoxyinosine + Ammonium | cytosol | 3.5.4.4 | SEED_fig_1060_9_peg_3141 | -
5'-nucleotidase (AMP) | AMP + H2O => Adenosine + Phosphate | cytosol | 3.1.3.5 | SEED_fig_1060_9_peg_812 | -
Adenosine deaminase | Adenosine + H+ + H2O => Inosine + Ammonium | cytosol | 3.5.4.4 | SEED_fig_1060_9_peg_3141 | -
Inosine hydrolase | H2O + Inosine => Hypoxanthine + D-Ribose | cytosol | 3.2.2.8 | SEED_fig_1060_9_peg_3612 or SEED_fig_1060_9_peg_3672 | -
Adenosine kinase | Adenosine + ATP => ADP + AMP + H+ | cytosol | 2.7.1.74 | SEED_fig_1060_9_peg_2487 or SEED_fig_1060_9_peg_2765 | -
Nucleoside-triphosphatase (GTP) | GTP + H2O => GDP + H+ + Phosphate | cytosol | 3.6.5.6 | SEED_fig_1060_9_peg_2447 | -
Nucleoside triphosphate pyrophosphorylase (gtp) | GTP + H2O => GMP + H+ + Diphosphate | cytosol | 3.6.1.8 | SEED_fig_1060_9_peg_4034 | -
Ribonucleoside-diphosphate reductase (ADP) | ADP + Reduced thioredoxin => DADP + H2O + Oxidized thioredoxin | cytosol | 1.17.4.1 | SEED_fig_1060_9_peg_1045 or SEED_fig_1060_9_peg_310 or SEED_fig_1060_9_peg_3445 or SEED_fig_1060_9_peg_3953 | -
Ribonucleoside-diphosphate reductase (GDP) | GDP + Reduced thioredoxin => DGDP + H2O + Oxidized thioredoxin | cytosol | 1.17.4.1 | SEED_fig_1060_9_peg_1045 or SEED_fig_1060_9_peg_310 or SEED_fig_1060_9_peg_3445 or SEED_fig_1060_9_peg_3953 | -
Deoxyguanylate kinase (dGMP:ATP) | ATP + DGMP <=> ADP + DGDP | cytosol | 2.7.4.8 | SEED_fig_1060_9_peg_3892 | -
Nucleoside-diphosphate kinase (ATP:dGDP) | ATP + DGDP <=> ADP + DGTP | cytosol | 2.7.4.6 | SEED_fig_1060_9_peg_2487 or SEED_fig_1060_9_peg_3592 | -
Nucleoside triphosphate pyrophosphorylase (dgtp) | DGTP + H2O => DGMP + H+ + Diphosphate | cytosol | 3.6.1.19 | SEED_fig_1060_9_peg_4034 | -
5'-nucleotidase (dGMP) | DGMP + H2O => Deoxyguanosine + Phosphate | cytosol | 3.1.3.89 | SEED_fig_1060_9_peg_812 | -
Nucleoside triphosphate tripolyhydrolase | DGTP + H2O => Deoxyguanosine + Inorganic triphosphate | cytosol | 3.1.5.1 | SEED_fig_1060_9_peg_3649 or SEED_fig_1060_9_peg_4465 | -
Ribonucleoside-diphosphate reductase (UDP) | Reduced thioredoxin + UDP => DUDP + H2O + Oxidized thioredoxin | cytosol | 1.17.4.1 | SEED_fig_1060_9_peg_1045 or SEED_fig_1060_9_peg_310 or SEED_fig_1060_9_peg_3445 or SEED_fig_1060_9_peg_3953 | -
Ribonucleoside-triphosphate reductase (ATP) (flavodoxin) | ATP + Flavodoxin (reduced) - obsolete => DATP + H2O + Flavodoxin (oxidized) - obsolete | cytosol | - | SEED_fig_1060_9_peg_2558 or SEED_fig_1060_9_peg_3698 | -
Ribonucleoside-triphosphate reductase (ATP) (flavodoxin) | ATP + 2 Flavodoxin reduced + 2 H+ => DATP + 2 Flavodoxin semi oxidized + H2O | cytosol | - | SEED_fig_1060_9_peg_2558 or SEED_fig_1060_9_peg_3698 | -
Ribonucleoside-triphosphate reductase (GTP) (flavodoxin) | GTP + Flavodoxin (reduced) - obsolete => DGTP + H2O + Flavodoxin (oxidized) - obsolete | cytosol | - | SEED_fig_1060_9_peg_2558 or SEED_fig_1060_9_peg_3698 | -
Ribonucleoside-triphosphate reductase (GTP) (flavodoxin) | 2 Flavodoxin reduced + GTP + 2 H+ => DGTP + 2 Flavodoxin semi oxidized + H2O | cytosol | - | SEED_fig_1060_9_peg_2558 or SEED_fig_1060_9_peg_3698 | -
DTMP kinase | ATP + DTMP <=> ADP + DTDP | cytosol | 2.7.4.9 | SEED_fig_1060_9_peg_1374 | -
Nucleoside-diphosphate kinase (ATP:dTDP) | ATP + DTDP <=> ADP + DTTP | cytosol | 2.7.4.6 | SEED_fig_1060_9_peg_2487 or SEED_fig_1060_9_peg_3592 | -
5'-nucleotidase (dTMP) | DTMP + H2O => Phosphate + Thymidine | cytosol | 3.1.3.89 | SEED_fig_1060_9_peg_812 | -
Thymidine kinase (ATP:thymidine) | ATP + Thymidine => ADP + DTMP + H+ | cytosol | 2.7.1.21 | SEED_fig_1060_9_peg_377 | -

Genes: SEED_fig_1060_9_peg_2028, SEED_fig_1060_9_peg_3141, SEED_fig_1060_9_peg_4071, SEED_fig_1060_9_peg_2487, SEED_fig_1060_9_peg_2765, SEED_fig_1060_9_peg_2312, SEED_fig_1060_9_peg_362, SEED_fig_1060_9_peg_4130, SEED_fig_1060_9_peg_4554, SEED_fig_1060_9_peg_1763, SEED_fig_1060_9_peg_4070, SEED_fig_1060_9_peg_2911, SEED_fig_1060_9_peg_3144, SEED_fig_1060_9_peg_2275, SEED_fig_1060_9_peg_3999, SEED_fig_1060_9_peg_3892, SEED_fig_1060_9_peg_1398, SEED_fig_1060_9_peg_1501, SEED_fig_1060_9_peg_1521, SEED_fig_1060_9_peg_2461, SEED_fig_1060_9_peg_3457, SEED_fig_1060_9_peg_3995, SEED_fig_1060_9_peg_4768, SEED_fig_1060_9_peg_1374, SEED_fig_1060_9_peg_3759, SEED_fig_1060_9_peg_377, SEED_fig_1060_9_peg_3143, SEED_fig_1060_9_peg_1073, SEED_fig_1060_9_peg_3246, SEED_fig_1060_9_peg_3914, SEED_fig_1060_9_peg_878, SEED_fig_1060_9_peg_2571, SEED_fig_1060_9_peg_2572, SEED_fig_1060_9_peg_3191, SEED_fig_1060_9_peg_3710, SEED_fig_1060_9_peg_68, SEED_fig_1060_9_peg_299, SEED_fig_1060_9_peg_300, SEED_fig_1060_9_peg_69, SEED_fig_1060_9_peg_70, SEED_fig_1060_9_peg_3612, SEED_fig_1060_9_peg_3672, SEED_fig_1060_9_peg_3592, SEED_fig_1060_9_peg_1033, SEED_fig_1060_9_peg_812, SEED_fig_1060_9_peg_2856, SEED_fig_1060_9_peg_2447, SEED_fig_1060_9_peg_4034, SEED_fig_1060_9_peg_3980, SEED_fig_1060_9_peg_1188, SEED_fig_1060_9_peg_3649, SEED_fig_1060_9_peg_4465, SEED_fig_1060_9_peg_1111, SEED_fig_1060_9_peg_1045, SEED_fig_1060_9_peg_310, SEED_fig_1060_9_peg_3445, SEED_fig_1060_9_peg_3953, SEED_fig_1060_9_peg_2558, SEED_fig_1060_9_peg_3698, SEED_fig_1060_9_peg_3414, SEED_fig_1060_9_peg_3140, SEED_fig_1060_9_peg_51